bin_007 (David-Lee86/min-com-choc): L-phenylalanine biosynthesis I
Organism: an organism or community that the file does not name
3 reactions and 4 genes.

reaction | equation | compartment | EC | gene rule | PMID
CHORISMATEMUT-RXN: Chorismate pyruvatemutase | chorismate → prephenate | cytosol | - | (bin_007_contig28_137906_138994_+) or (bin_007_contig26_29026_29286_+) | -
PREPHENATEDEHYDRAT-RXN: Prephenate hydro-lyase (decarboxylating) | H+ + prephenate → 3-phenyl-2-oxopropanoate + H2O + CO2 | cytosol | - | bin_007_contig28_137906_138994_+ | -
RXN-10814: L-Phenylalanine:2-oxoglutarate aminotransferase | L-phenylalanine + 2-oxoglutarate ⇌ 3-phenyl-2-oxopropanoate + L-glutamate | cytosol | - | (bin_007_contig11_34155_35369_-) or (bin_007_contig5_317772_319775_-) | -